Amino sugar and nucleotide sugar metabolism in Parvimonas micra
Subsystem of 33033.16 (emmamglass/ProbioticsAndWomensHealth), a genome-scale metabolic model of Parvimonas micra. It holds 11 reactions and 8 genes.
The model file names no subsystems; reactions are grouped by the subsystem or pathway that their identifiers have in BiGG, VMH, KEGG or MetaCyc, so a group may be only a fragment of its pathway.
Identifiers like pmic:NW74_02615 are KEGG genes, often of other species, which seem to stand in for this genome's matching genes.

1. UDP-N-acetylmuramate:NADP+ oxidoreductase (rxn02285_c), EC 1.1.1.158, 1.3.1.98
   NADP + UDP-MurNAc ⇌ NADPH + UDP-N-acetylglucosamine enolpyruvate + H+  (cytosol)
   Genes: pmic:NW74_02615

2. UDP-N-acetylmuramate:NADP+ oxidoreductase (rxn02284_c), EC 1.1.1.158, 1.3.1.98
   NAD + UDP-MurNAc ⇌ NADH + H+ + UDP-N-acetylglucosamine enolpyruvate  (cytosol)
   Genes: pmic:NW74_02615

3. chitobiose N-acetylglucosaminohydrolase (rxn15005_c), EC 3.2.1.52
   Chitobiose + H2O ⇌ 2 N-Acetyl-beta-D-glucosamine  (cytosol)
   Genes: csep:CP523_04135

4. Phosphoglucosamine Mutase (rxn32450_c), EC 5.4.2.10
   D-Glucosamine phosphate ⇌ D-Glucosamine1-phosphate  (cytosol)
   Genes: pmic:NW74_02035

5. Glucosamine-1-Phosphate N-Acetyltransferase (rxn30020_c), EC 2.3.1.157
   D-Glucosamine1-phosphate + Acetyl-CoA → CoA + H+ + N-Acetyl-D-glucosamine1-phosphate  (cytosol)
   Genes: pmic:NW74_04555

6. Udp-N-Acetylglucosamine Diphosphorylase (rxn30068_c), EC 2.7.7.23
   N-Acetyl-D-glucosamine1-phosphate + UTP ⇌ UDP-N-acetylglucosamine + PPi  (cytosol)
   Genes: pmic:NW74_04555

7. Udp-N-Acetylglucosamine Hydro-Lyase (Inverting; Udp-2-Acetamido-2,6-Dideoxy-Beta-L-Arabino-Hexos-4-Ulose-Forming) (rxn16543_c), EC 4.2.1.115
   UDP-N-acetylglucosamine → UDP-2-acetamido-2,6-dideoxy-beta-L-arabino-4-hexulose + H2O  (cytosol)
   Genes: mib:UY43_C0001G0711

8. Phosphoenolpyruvate:Udp-N-Acetyl-D-Glucosamine 1-Carboxyvinyl-Transferase (rxn00461_c), EC 2.5.1.7
   UDP-N-acetylglucosamine + Phosphoenolpyruvate → UDP-N-acetylglucosamine enolpyruvate + Phosphate  (cytosol)
   Genes: pmic:NW74_05145

9. UDP-N-acetyl-D-glucosamine 2-epimerase (rxn00297_c), EC 5.1.3.14
   UDP-N-acetylglucosamine ⇌ UDP-N-acetyl-D-mannosamine  (cytosol)

10. rxn07474 (rxn07474_c), EC 2.6.1.87, 2.6.1.92
   UDP-L-Ara4O + L-Glutamate ⇌ UDP-L-Ara4N + 2-Oxoglutarate  (cytosol)
   Genes: dor:Desor_5325

11. UDP-2,4-bis(acetamido)-2,4,6-trideoxy-beta-L-altropyranose hydrolase (rxn16675_c), EC 3.6.1.57
   UDP-2,4-bis(acetamido)-2,4,6-trideoxy-beta-L-altropyranose + H2O ⇌ 2,4-Bis(acetamido)-2,4,6-trideoxy-beta-L-altropyranose + UDP  (cytosol)
   Genes: hcl:NCTC13205_00367